One subsystem of AGORA2 Staphylococcus epidermidis VCU109, a genome-scale metabolic model of Staphylococcus epidermidis VCU109, version 2.01: 83 reactions and 50 genes.

1. dTDP-4-amino-4,6-dideoxy-D-glucose ammonia-lyase(dTDP-3-oxo-4,6-dideoxy-D-glucose-forming)
   dTDP-4-amino-4,6-dideoxy-D-galactose <=> dTDP-3-oxo-4,6-dideoxy-D-glucose + Ammonium  (cytosol)
   Genes: SEVCU107_RS04000 or WP_002438698.1

2. R07384
   CMP + 2 H+ + Plasmenylethanolamine <=> 1-Alkenyl-2-acylglycerol + CDP-ethanolamine(1-)  (cytosol)
   Genes: mraY or SEVCU107_RS06840

3. CDP-glycerol polyglycerophosphate glycerophosphotransferase
   N-Acetyl-beta-D-mannosaminyl-1,4-N-acetyl-D- glucosaminyldiphosphoundecaprenol + 45 CDPglycerol <=> 45 CMP + 45 H+ + Prenol-45n teichoic acid  (cytosol)
   Genes: SEVCU107_RS08525 and (SEVCU107_RS09230 or SEVCU107_RS09235)

4. D-alanine-polyphosphoribitol ligase
   45 D-alanine + 45 ATP + Prenol-45n teichoic acid => 45 AMP + 45 H2O + 45 Diphosphate + Prenol-45n teichoic acid-alanine substituted  (cytosol)
   Genes: SEVCU107_RS06565 and SEVCU107_RS06560 and (dltC or SEVCU107_RS06570) and SEVCU107_RS06575

5. Teichoic acid D-alanine substituted export
   Peptidoglycan polymer (n-1 subunits) + Prenol-45n teichoic acid-alanine substituted <=> glycerol teichoic acid (n=45), linked, D-ala substituted + Undecaprenyl phosphate  (cytosol)
   Genes: (SEVCU107_RS08535 or SEVCU107_RS10000) and (SEVCU107_RS08530 or SEVCU107_RS10005)

6. UDP-N-acetylglucosamine:undecaprenylphosphate N-acetylglucosamine -1-phosphate transferase, EC 2.7.8.33
   UDP-N-acetyl-alpha-D-glucosamine(2-) + Undecaprenyl phosphate => UMP + Undecaprenyl diphospho N-acetyl-glucosamine  (cytosol)
   Genes: SEVCU107_RS03315

7. Minor teichoic acid synthesis (n=30)
   H2O + 30 UDP-N-acetyl-D-galactosamine(2-) + 30 UDPglucose <=> minor teichoic acid (acetylgalactosamine glucose phosphate, n=30) + 30 UDP + 30 UMP  (cytosol)
   Genes: SEVCU107_RS09025

8. phospho-N-acetylmuramoyl-pentapeptide-transferase (gamma-glutamate), EC 2.7.8.13
   UDP-N-acetylmuramoyl-L-alanyl-gamma-D-glutamyl-L-lysyl-D-alanyl-D-alanine + Undecaprenyl phosphate => Undecaprenyl-diphospho-N-acetylmuramoyl-L-alanyl-gamma-D-glutamyl-L-lysyl-D-alanyl-D-alanine + UMP  (cytosol)
   Genes: mraY or SEVCU107_RS06840

9. UDP-N-acetylglucosamine-N-acetylmuramyl-(pentapeptide)pyrophosphoryl-undecaprenol N-acetylglucosamine transferase, EC 2.4.1.227
   Undecaprenyl-diphospho-N-acetylmuramoyl-L-alanyl-gamma-D-glutamyl-L-lysyl-D-alanyl-D-alanine + UDP-N-acetyl-alpha-D-glucosamine(2-) => H+ + Undecaprenyl-diphospho-N-acetylmuramoyl-(N-acetylglucosamine)-L-alanyl-gamma-D-glutamyl-L-lysyl-D-alanyl-D-alanine + UDP  (cytosol)
   Genes: SEVCU107_RS05900 or WP_002439740.1

10. glutamine synthetase (uaaGgla), EC 6.3.1.2
   ATP + Ammonium + Undecaprenyl-diphospho-N-acetylmuramoyl-(N-acetylglucosamine)-L-alanyl-gamma-D-glutamyl-L-lysyl-D-alanyl-D-alanine => ADP + H+ + phosphate + Undecaprenyl-diphospho-N-acetylmuramoyl-(N-acetylglucosamine)-L-alanyl-D-isoglutaminyl-L-lysyl-D-alanyl-D-alanine  (cytosol)
   Genes: SEVCU107_RS07470

11. phospho-N-acetylmuramoyl-pentapeptide-transferase (meso-2,6-diaminopimelate), EC 2.7.8.13
   Undecaprenyl phosphate + UDP-N-acetylmuramoyl-L-alanyl-D-glutamyl-meso-2,6-diaminopimeloyl-D-alanyl-D-alanine => Undecaprenyl-diphospho-N-acetylmuramoyl-L-alanyl-D-glutamyl-meso-2,6-diaminopimeloyl-D-alanyl-D-alanine + UMP  (cytosol)
   Genes: mraY or SEVCU107_RS06840

12. UDP-N-acetylglucosamine-N-acetylmuramyl-(pentapeptide)pyrophosphoryl-undecaprenol N-acetylglucosamine transferase, EC 2.4.1.227
   UDP-N-acetyl-alpha-D-glucosamine(2-) + Undecaprenyl-diphospho-N-acetylmuramoyl-L-alanyl-D-glutamyl-meso-2,6-diaminopimeloyl-D-alanyl-D-alanine => H+ + Undecaprenyl-diphospho-N-acetylmuramoyl-(N-acetylglucosamine)-L-ala-D-glu-meso-2,6-diaminopimeloyl-D-ala-D-ala + UDP  (cytosol)
   Genes: WP_002439740.1 or SEVCU107_RS05900

13. glutamine synthetase (uaagmda), EC 6.3.1.2
   ATP + Ammonium + Undecaprenyl-diphospho-N-acetylmuramoyl-(N-acetylglucosamine)-L-ala-D-glu-meso-2,6-diaminopimeloyl-D-ala-D-ala => ADP + H+ + phosphate + Undecaprenyl-diphospho-N-acetylmuramoyl-(N-acetylglucosamine)-L-alanyl-D-glutaminyl-meso-2,6-diaminopimeloyl-D-alanyl-D-alanine  (cytosol)
   Genes: SEVCU107_RS07470

14. Peptidoglycan subunit synthesis
   Peptidoglycan polymer (n-1 subunits) + H+ + Undecaprenyl-diphospho-N-acetylmuramoyl-(N-acetylglucosamine)-L-ala-D-glu-meso-2,6-diaminopimeloyl-D-ala-D-ala => Peptidoglycan polymer (n subunits) + CO2 + Undecaprenyl diphosphate  (cytosol)
   Genes: SEVCU107_RS02820 or SEVCU107_RS05775

15. undecaprenyl-diphosphatase, EC 3.6.1.27
   H2O + Undecaprenyl diphosphate => H+ + phosphate + Undecaprenyl phosphate  (cytosol)
   Genes: SEVCU107_RS08330 or EQW00_RS10365

16. Teichoic acid glucose substituted export
   Peptidoglycan polymer (n-1 subunits) + Prenol-45n teichoic acid-glucose substituted <=> glycerol teichoic acid (n=45), linked, glucose substituted + Undecaprenyl phosphate  (cytosol)
   Genes: (SEVCU107_RS10000 or SEVCU107_RS08535) and (SEVCU107_RS10005 or SEVCU107_RS08530)

17. Teichoic acid unsubstituted export
   Peptidoglycan polymer (n-1 subunits) + Prenol-45n teichoic acid <=> glycerol teichoic acid (n=45), linked, unsubstituted + Undecaprenyl phosphate  (cytosol)
   Genes: (SEVCU107_RS08535 or SEVCU107_RS10000) and (SEVCU107_RS10005 or SEVCU107_RS08530)

18. Polyglycerol-phosphate alpha-glucosyltransferase
   Prenol-45n teichoic acid + 45 UDPglucose <=> 45 H+ + Prenol-45n teichoic acid-glucose substituted + 45 UDP  (cytosol)
   Genes: SEVCU107_RS06480 or SEVCU107_RS01750 or SEVCU107_RS08885 or SEVCU107_RS08880 or SEVCU107_RS04075

19. Ethanolamine ammonia-lyase, EC 4.3.1.7
   Ethanolamine => Acetaldehyde + Ammonium  (cytosol)
   Genes: WP_002440416.1 or SEVCU107_RS09820

20. glucosamine-1-phosphate N-acetyltransferase, EC 2.3.1.157
   Acetyl-CoA + D-Glucosamine 1-phosphate => N-Acetyl-D-glucosamine 1-phosphate + CoA + H+  (cytosol)
   Genes: 904330.3.190_5_4.peg

21. glutamine synthetase (uaaAgld), EC 6.3.1.2
   ATP + Ammonium + Undecaprenyl-diphospho-N-acetylmuramoyl-(N-acetylglucosamine)-L-alanyl-D-glutamyl-L-lysyl-D-alanyl-D-alanine => ADP + H+ + phosphate + Undecaprenyl-diphospho-N-acetylmuramoyl-(N-acetylglucosamine)-L-alanyl-D-glutaminyl-L-lysyl-D-alanyl-D-alanine  (cytosol)
   Genes: SEVCU107_RS07470

22. Hexadecanoyl(palmitoyl)-glycerol-3-phosphate O-acyltransferase
   Glycerol 3-phosphate + fa6coa,Iso-C16:0 CoA Isohexadecanoyl-CoA <=> 1-hexadecanoyl-sn-glycerol 3-phosphate + CoA  (cytosol)
   Genes: plsY or (SEVCU107_RS07075 and SEVCU107_RS09495)

23. isoheptadecanoyl-UDP-glucosyltransferase (monoglucosyl)
   1,2-Diisoheptadecanoyl-sn-glycerol + UDPglucose <=> H+ + Monoglucosyl-1,2 diisoheptadecanoylglycerol + UDP  (cytosol)
   Genes: SEVCU107_RS00430

24. isoheptadecanoyl-UDP-glucosyltransferase (diglucosyl)
   Monoglucosyl-1,2 diisoheptadecanoylglycerol + UDPglucose <=> Diglucosyl-1,2 diisoheptadecanoylglycerol + H+ + UDP  (cytosol)
   Genes: SEVCU107_RS00430

25. isoheptadecanoyl-lipoteichoic acid synthesis (n=24), linked, unsubstituted, EC 2.7.8.12
   24 CDPglycerol + Diglucosyl-1,2 diisoheptadecanoylglycerol <=> 24 CMP + 24 H+ + Isoheptadecanoyllipoteichoic acid (n=24), linked, unsubstituted  (cytosol)
   Genes: SEVCU107_RS09235 or SEVCU107_RS09230

26. Isoheptadecanoyl-lipoteichoic acid synthesis n=24 linked glucose substituted
   Isoheptadecanoyllipoteichoic acid (n=24), linked, unsubstituted + 24 UDPglucose <=> 24 H+ + Isoheptadecanoyllipoteichoic acid (n=24), linked, glucose substituted + 24 UDP  (cytosol)
   Genes: SEVCU107_RS06480 or SEVCU107_RS01750 or SEVCU107_RS08885 or SEVCU107_RS04075 or SEVCU107_RS08880

27. Isoheptadecanoyl-lipoteichoic acid synthesis n=24 unlinked D-alanine substituted
   24 D-alanine + 24 ATP + Isoheptadecanoyllipoteichoic acid (n=24), linked, unsubstituted => 24 AMP + 24 H2O + Isoheptadecanoyllipoteichoic acid (n=24), linked, D-alanine substituted + 24 Diphosphate  (cytosol)
   Genes: SEVCU107_RS06575

28. isoheptadecanoyl-lipoteichoic acid synthesis (n=24), linked, N-acetylglucosamine substituted, EC 2.7.8.-
   Isoheptadecanoyllipoteichoic acid (n=24), linked, unsubstituted + 24 UDP-N-acetyl-alpha-D-glucosamine(2-) <=> 24 H+ + Isoheptadecanoyllipoteichoic acid (n=24), linked, N-acetyl-D-glucosamine + 24 UDP  (cytosol)
   Genes: SEVCU107_RS03315

29. isopentadecanoyl-UDP-glucosyltransferase (monoglucosyl)
   1,2-Diisopentadecanoyl-sn-glycerol + UDPglucose <=> H+ + Monoglucosyl-1,2 diisopentadecanoylglycerol + UDP  (cytosol)
   Genes: SEVCU107_RS00430

30. isopentadecanoyl-UDP-glucosyltransferase (diglucosyl)
   Monoglucosyl-1,2 diisopentadecanoylglycerol + UDPglucose <=> Diglucosyl-1,2 diisopentadecanoylglycerol + H+ + UDP  (cytosol)
   Genes: SEVCU107_RS00430

31. isopentadecanoyl-lipoteichoic acid synthesis (n=24), linked, unsubstituted, EC 2.7.8.12
   24 CDPglycerol + Diglucosyl-1,2 diisopentadecanoylglycerol <=> 24 CMP + 24 H+ + Isopentadecanoyllipoteichoic acid (n=24), linked, unsubstituted  (cytosol)
   Genes: SEVCU107_RS09230 or SEVCU107_RS09235

32. Isopentadecanoyl-lipoteichoic acid synthesis n=24 linked glucose substituted
   Isopentadecanoyllipoteichoic acid (n=24), linked, unsubstituted + 24 UDPglucose <=> 24 H+ + Isopentadecanoyllipoteichoic acid (n=24), linked, glucose substituted + 24 UDP  (cytosol)
   Genes: SEVCU107_RS08880 or SEVCU107_RS04075 or SEVCU107_RS08885 or SEVCU107_RS06480 or SEVCU107_RS01750

33. Isopentadecanoyl-lipoteichoic acid synthesis n=24 unlinked D-alanine substituted
   24 D-alanine + 24 ATP + Isopentadecanoyllipoteichoic acid (n=24), linked, unsubstituted => 24 AMP + 24 H2O + Isopentadecanoyllipoteichoic acid (n=24), linked, D-alanine substituted + 24 Diphosphate  (cytosol)
   Genes: SEVCU107_RS06575

34. isopentadecanoyl-lipoteichoic acid synthesis (n=24), linked, N-acetylglucosamine substituted, EC 2.7.8.-
   Isopentadecanoyllipoteichoic acid (n=24), linked, unsubstituted + 24 UDP-N-acetyl-alpha-D-glucosamine(2-) <=> 24 H+ + Isopentadecanoyllipoteichoic acid (n=24), linked, N-acetyl-D-glucosamine + 24 UDP  (cytosol)
   Genes: SEVCU107_RS03315

35. isotetradecanoyl-UDP-glucosyltransferase (monoglucosyl)
   1,2-Diisotetradecanoyl-sn-glycerol + UDPglucose <=> H+ + Monoglucosyl-1,2 diisotetradecanoylglycerol + UDP  (cytosol)
   Genes: SEVCU107_RS00430

36. isotetradecanoyl-UDP-glucosyltransferase (diglucosyl)
   Monoglucosyl-1,2 diisotetradecanoylglycerol + UDPglucose <=> Diglucosyl-1,2 diisotetradecanoylglycerol + H+ + UDP  (cytosol)
   Genes: SEVCU107_RS00430

37. isotetradecanoyl-lipoteichoic acid synthesis (n=24), linked, unsubstituted, EC 2.7.8.12
   24 CDPglycerol + Diglucosyl-1,2 diisotetradecanoylglycerol <=> 24 CMP + 24 H+ + Isotetradecanoyllipoteichoic acid (n=24), linked, unsubstituted  (cytosol)
   Genes: SEVCU107_RS09235 or SEVCU107_RS09230

38. Isotetradecanoyl-lipoteichoic acid synthesis n=24 linked glucose substituted
   Isotetradecanoyllipoteichoic acid (n=24), linked, unsubstituted + 24 UDPglucose <=> 24 H+ + Isotetradecanoyllipoteichoic acid (n=24), linked, glucose substituted + 24 UDP  (cytosol)
   Genes: SEVCU107_RS06480 or SEVCU107_RS01750 or SEVCU107_RS08885 or SEVCU107_RS04075 or SEVCU107_RS08880

39. Isotetradecanoyl-lipoteichoic acid synthesis n=24 unlinked D-alanine substituted
   24 D-alanine + 24 ATP + Isotetradecanoyllipoteichoic acid (n=24), linked, unsubstituted => 24 AMP + 24 H2O + Isotetradecanoyllipoteichoic acid (n=24), linked, D-alanine substituted + 24 Diphosphate  (cytosol)
   Genes: SEVCU107_RS06575

40. isotetradecanoyl-lipoteichoic acid synthesis (n=24), linked, N-acetylglucosamine substituted, EC 2.7.8.-
   Isotetradecanoyllipoteichoic acid (n=24), linked, unsubstituted + 24 UDP-N-acetyl-alpha-D-glucosamine(2-) <=> 24 H+ + Isotetradecanoyllipoteichoic acid (n=24), linked, N-acetyl-D-glucosamine + 24 UDP  (cytosol)
   Genes: SEVCU107_RS03315

41. isohexadecanoyl-UDP-glucosyltransferase (monoglucosyl)
   1,2-Diisohexadecanoyl-sn-glycerol + UDPglucose <=> H+ + Monoglucosyl-1,2 diisohexadecanoylglycerol + UDP  (cytosol)
   Genes: SEVCU107_RS00430

42. isohexadecanoyl-UDP-glucosyltransferase (diglucosyl)
   Monoglucosyl-1,2 diisohexadecanoylglycerol + UDPglucose <=> Diglucosyl-1,2 diisohexadecanoylglycerol + H+ + UDP  (cytosol)
   Genes: SEVCU107_RS00430

43. isohexadecanoyl-lipoteichoic acid synthesis (n=24), linked, unsubstituted, EC 2.7.8.12
   24 CDPglycerol + Diglucosyl-1,2 diisohexadecanoylglycerol <=> 24 CMP + 24 H+ + Isohexadecanoyllipoteichoic acid (n=24), linked, unsubstituted  (cytosol)
   Genes: SEVCU107_RS09230 or SEVCU107_RS09235

44. Isohexadecanoyl-lipoteichoic acid synthesis n=24 linked glucose substituted
   Isohexadecanoyllipoteichoic acid (n=24), linked, unsubstituted + 24 UDPglucose <=> 24 H+ + Isohexadecanoyllipoteichoic acid (n=24), linked, glucose substituted + 24 UDP  (cytosol)
   Genes: SEVCU107_RS08885 or SEVCU107_RS01750 or SEVCU107_RS06480 or SEVCU107_RS04075 or SEVCU107_RS08880

45. Isohexadecanoyl-lipoteichoic acid synthesis n=24 unlinked D-alanine substituted
   24 D-alanine + 24 ATP + Isohexadecanoyllipoteichoic acid (n=24), linked, unsubstituted => 24 AMP + 24 H2O + Isohexadecanoyllipoteichoic acid (n=24), linked, D-alanine substituted + 24 Diphosphate  (cytosol)
   Genes: SEVCU107_RS06575

46. isohexadecanoyl-lipoteichoic acid synthesis (n=24), linked, N-acetylglucosamine substituted, EC 2.7.8.-
   Isohexadecanoyllipoteichoic acid (n=24), linked, unsubstituted + 24 UDP-N-acetyl-alpha-D-glucosamine(2-) <=> 24 H+ + Isohexadecanoyllipoteichoic acid (n=24), linked, N-acetyl-D-glucosamine + 24 UDP  (cytosol)
   Genes: SEVCU107_RS03315

47. Myristoyl-UDP-glucosyltransferase monoglucosyl
   1,2-Diacyl-sn-glycerol (ditetradecanoyl, n-C14:0) + UDPglucose <=> H+ + Monoglucosyl-1,2 dimyristoylglycerol + UDP  (cytosol)
   Genes: SEVCU107_RS00430

48. Myristoyl-UDP-glucosyltransferase diglucosyl
   Monoglucosyl-1,2 dimyristoylglycerol + UDPglucose <=> Diglucosyl-1,2 dimyristoylglycerol + H+ + UDP  (cytosol)
   Genes: SEVCU107_RS00430

49. myristoyl-lipoteichoic acid synthesis (n=24), linked, unsubstituted, EC 2.7.8.12
   24 CDPglycerol + Diglucosyl-1,2 dimyristoylglycerol <=> 24 CMP + 24 H+ + Myristoyllipoteichoic acid (n=24), linked, unsubstituted  (cytosol)
   Genes: SEVCU107_RS09235 or SEVCU107_RS09230

50. Myristoyl-lipoteichoic acid synthesis n=24 linked glucose substituted
   Myristoyllipoteichoic acid (n=24), linked, unsubstituted + 24 UDPglucose <=> 24 H+ + Myristoyllipoteichoic acid (n=24), linked, glucose substituted + 24 UDP  (cytosol)
   Genes: SEVCU107_RS08885 or SEVCU107_RS01750 or SEVCU107_RS06480 or SEVCU107_RS08880 or SEVCU107_RS04075

51. Myristoyl-lipoteichoic acid synthesis n=24 unlinked D-alanine substituted
   24 D-alanine + 24 ATP + Myristoyllipoteichoic acid (n=24), linked, unsubstituted => 24 AMP + 24 H2O + Myristoyllipoteichoic acid (n=24), linked, D-alanine substituted + 24 Diphosphate  (cytosol)
   Genes: SEVCU107_RS06575

52. myristoyl-lipoteichoic acid synthesis (n=24), linked, N-acetylglucosamine substituted, EC 2.7.8.-
   Myristoyllipoteichoic acid (n=24), linked, unsubstituted + 24 UDP-N-acetyl-alpha-D-glucosamine(2-) <=> 24 H+ + Myristoyllipoteichoic acid (n=24), linked, N-acetyl-D-glucosamine + 24 UDP  (cytosol)
   Genes: SEVCU107_RS03315

53. phosphoglucosamine mutase, EC 5.4.2.10
   D-Glucosamine 1-phosphate <=> D-Glucosamine 6-phosphate  (cytosol)
   Genes: 904330.3.1318_3.peg or 904330.3.1896_3.peg

54. Palmitoyl-UDP-glucosyltransferase monoglucosyl
   1,2-Diacyl-sn-glycerol (dihexadecanoyl, n-C16:0) + UDPglucose <=> H+ + Monoglucosyl-1,2 dipalmitoylglycerol + UDP  (cytosol)
   Genes: SEVCU107_RS00430

55. Palmitoyl-UDP-glucosyltransferase diglucosyl
   Monoglucosyl-1,2 dipalmitoylglycerol + UDPglucose <=> Diglucosyl-1,2 dipalmitoylglycerol + H+ + UDP  (cytosol)
   Genes: SEVCU107_RS00430

56. palmitoyl-lipoteichoic acid synthesis (n=24), linked, unsubstituted, EC 2.7.8.12
   24 CDPglycerol + Diglucosyl-1,2 dipalmitoylglycerol <=> 24 CMP + 24 H+ + Palmitoyllipoteichoic acid (n=24), linked, unsubstituted  (cytosol)
   Genes: SEVCU107_RS09230 or SEVCU107_RS09235

57. Palmitoyl-lipoteichoic acid synthesis n=24 linked glucose substituted
   Palmitoyllipoteichoic acid (n=24), linked, unsubstituted + 24 UDPglucose <=> 24 H+ + Palmitoyllipoteichoic acid (n=24), linked, glucose substituted + 24 UDP  (cytosol)
   Genes: SEVCU107_RS04075 or SEVCU107_RS08880 or SEVCU107_RS01750 or SEVCU107_RS06480 or SEVCU107_RS08885

58. Palmitoyl-lipoteichoic acid synthesis n=24 unlinked D-alanine substituted
   24 D-alanine + 24 ATP + Palmitoyllipoteichoic acid (n=24), linked, unsubstituted => 24 AMP + 24 H2O + Palmitoyllipoteichoic acid (n=24), linked, D-alanine substituted + 24 Diphosphate  (cytosol)
   Genes: SEVCU107_RS06575

59. palmitoyl-lipoteichoic acid synthesis (n=24), linked, N-acetylglucosamine substituted, EC 2.7.8.-
   Palmitoyllipoteichoic acid (n=24), linked, unsubstituted + 24 UDP-N-acetyl-alpha-D-glucosamine(2-) <=> 24 H+ + Palmitoyllipoteichoic acid (n=24), linked, N-acetyl-D-glucosamine + 24 UDP  (cytosol)
   Genes: SEVCU107_RS03315

60. Stearoyl-glycerol-3-phosphate O-acyltransferase
   Glycerol 3-phosphate + Stearoyl-CoA (n-C18:0CoA) => 1-octadecanoyl-sn-glycerol 3-phosphate + CoA  (cytosol)
   Genes: plsY or (SEVCU107_RS09495 and SEVCU107_RS07075)

61. Stearoyl-UDP-glucosyltransferase monoglucosyl
   1,2-Diacyl-sn-glycerol (dioctadecanoyl, n-C18:0) + UDPglucose => H+ + Monoglucosyl-1,2 distearoylglycerol + UDP  (cytosol)
   Genes: SEVCU107_RS00430

62. Stearoyl-UDP-glucosyltransferase diglucosyl
   Monoglucosyl-1,2 distearoylglycerol + UDPglucose => Diglucosyl-1,2 distearoylglycerol + H+ + UDP  (cytosol)
   Genes: SEVCU107_RS00430

63. stearoyl-lipoteichoic acid synthesis (n=24), linked, unsubstituted, EC 2.7.8.12
   24 CDPglycerol + Diglucosyl-1,2 distearoylglycerol <=> 24 CMP + 24 H+ + Stearoyllipoteichoic acid (n=24), linked, unsubstituted  (cytosol)
   Genes: SEVCU107_RS09235 or SEVCU107_RS09230

64. Stearoyl-lipoteichoic acsd synthesis n=24 linked glucose substituted
   Stearoyllipoteichoic acid (n=24), linked, unsubstituted + 24 UDPglucose <=> 24 H+ + Stearoyllipoteichoic acid (n=24), linked, glucose substituted + 24 UDP  (cytosol)
   Genes: SEVCU107_RS04075 or SEVCU107_RS08880 or SEVCU107_RS08885 or SEVCU107_RS06480 or SEVCU107_RS01750

65. Stearoyl-lipoteichoic acid synthesis n=24 unlinked D-alanine substituted
   24 D-alanine + 24 ATP + Stearoyllipoteichoic acid (n=24), linked, unsubstituted => 24 AMP + 24 H2O + 24 Diphosphate + Stearoyllipoteichoic acid (n=24), linked, D-alanine substituted  (cytosol)
   Genes: SEVCU107_RS06575

66. stearoyl-lipoteichoic acid synthesis (n=24), linked, N-acetylglucosamine substituted, EC 2.7.8.-
   Stearoyllipoteichoic acid (n=24), linked, unsubstituted + 24 UDP-N-acetyl-alpha-D-glucosamine(2-) <=> 24 H+ + Stearoyllipoteichoic acid (n=24), linked, N-acetyl-D-glucosamine + 24 UDP  (cytosol)
   Genes: SEVCU107_RS03315

67. Tetradecanoyl-CoA(myristoyl)-glycerol-3-phosphate O-acyltransferase
   Glycerol 3-phosphate + Tetradecanoyl-CoA (n-C14:0CoA) <=> 1-tetradecanoyl-sn-glycerol 3-phosphate + CoA  (cytosol)
   Genes: plsY or (SEVCU107_RS07075 and SEVCU107_RS09495)

68. anteisopentadecanoyl-lipoteichoic acid synthesis (n=24), linked, unsubstituted, EC 2.7.8.12
   24 CDPglycerol + Diglucosyl-1,2 dianteisopentadecanoylglycerol <=> Anteisopentadecanoyllipoteichoic acid (n=24), linked, unsubstituted + 24 CMP + 24 H+  (cytosol)
   Genes: SEVCU107_RS09235 or SEVCU107_RS09230

69. Anteisopentadecanoyl-lipoteichoic acid synthesis n=24 linked glucose substituted
   Anteisopentadecanoyllipoteichoic acid (n=24), linked, unsubstituted + 24 UDPglucose <=> Anteisopentadecanoyllipoteichoic acid (n=24), linked, glucose substituted + 24 H+ + 24 UDP  (cytosol)
   Genes: SEVCU107_RS08880 or SEVCU107_RS04075 or SEVCU107_RS08885 or SEVCU107_RS01750 or SEVCU107_RS06480

70. Anteisopentadecanoyl-lipoteichoic acid synthesis n=24 unlinked D-alanine substituted
   Anteisopentadecanoyllipoteichoic acid (n=24), linked, unsubstituted + 24 D-alanine + 24 ATP => Anteisopentadecanoyllipoteichoic acid (n=24), linked, D-alanine substituted + 24 AMP + 24 H2O + 24 Diphosphate  (cytosol)
   Genes: SEVCU107_RS06575

71. anteisopentadecanoyl-lipoteichoic acid synthesis (n=24), linked, N-acetylglucosamine substituted, EC 2.7.8.-
   Anteisopentadecanoyllipoteichoic acid (n=24), linked, unsubstituted + 24 UDP-N-acetyl-alpha-D-glucosamine(2-) <=> Anteisopentadecanoyllipoteichoic acid (n=24), linked, N-acetyl-D-glucosamine + 24 H+ + 24 UDP  (cytosol)
   Genes: SEVCU107_RS03315

72. anteisoheptadecanoyl-lipoteichoic acid synthesis (n=24), linked, unsubstituted, EC 2.7.8.12
   24 CDPglycerol + Diglucosyl-1,2 dianteisoheptadecanoylglycerol <=> Anteisoheptadecanoyllipoteichoic acid (n=24), linked, unsubstituted + 24 CMP + 24 H+  (cytosol)
   Genes: SEVCU107_RS09235 or SEVCU107_RS09230

73. Anteisoheptadecanoyl-lipoteichoic acid synthesis n=24 linked glucose substituted
   Anteisoheptadecanoyllipoteichoic acid (n=24), linked, unsubstituted + 24 UDPglucose <=> Anteisoheptadecanoyllipoteichoic acid (n=24), linked, glucose substituted + 24 H+ + 24 UDP  (cytosol)
   Genes: SEVCU107_RS04075 or SEVCU107_RS08880 or SEVCU107_RS08885 or SEVCU107_RS01750 or SEVCU107_RS06480

74. Anteisoheptadecanoyl-lipoteichoic acid synthesis n=24 unlinked D-alanine substituted
   Anteisoheptadecanoyllipoteichoic acid (n=24), linked, unsubstituted + 24 D-alanine + 24 ATP => Anteisoheptadecanoyllipoteichoic acid (n=24), linked, D-alanine substituted + 24 AMP + 24 H2O + 24 Diphosphate  (cytosol)
   Genes: SEVCU107_RS06575

75. anteisoheptadecanoyl-lipoteichoic acid synthesis (n=24), linked, N-acetylglucosamine substituted, EC 2.7.8.-
   Anteisoheptadecanoyllipoteichoic acid (n=24), linked, unsubstituted + 24 UDP-N-acetyl-alpha-D-glucosamine(2-) <=> Anteisoheptadecanoyllipoteichoic acid (n=24), linked, N-acetyl-D-glucosamine + 24 H+ + 24 UDP  (cytosol)
   Genes: SEVCU107_RS03315

76. UDP-N-acetylenolpyruvoylglucosamine reductase, EC 1.1.1.158
   H+ + NADPH + UDP-N-acetyl-3-O-(1-carboxyvinyl)-D-glucosamine => NADP+ + UDP-N-acetylmuramate  (cytosol)
   Genes: murB or SEVCU107_RS03270

77. UDP-N-acetylmuramoyl-L-alanine synthetase, EC 6.3.2.8
   L-alanine + ATP + UDP-N-acetylmuramate => ADP + H+ + phosphate + UDP-N-acetylmuramoyl-L-alanine  (cytosol)
   Genes: murT or SEVCU107_RS02790

78. UDP-N-acetylmuramoyl-L-alanyl-D-glutamate synthetase, EC 6.3.2.9
   ATP + D-Glutamate + UDP-N-acetylmuramoyl-L-alanine => ADP + H+ + phosphate + UDP-N-acetylmuramoyl-L-alanyl-D-glutamate  (cytosol)
   Genes: SEVCU107_RS06845 or murD

79. UDP-N-acetylmuramoyl-L-alanyl-D-glutamate:L-lysine ligase
   ATP + L-lysine + UDP-N-acetylmuramoyl-L-alanyl-D-glutamate <=> ADP + H+ + phosphate + UDP-N-acetylmuramoyl-L-alanyl-alpha-D-glutamyl-L-lysine  (cytosol)
   Genes: EQW00_RS06500 or SEVCU107_RS05335

80. UDP-N-acetylmuramoyl-L-alanyl-D-glutamyl-meso-2,6-diaminopimelate synthetase, EC 6.3.2.13
   meso-2,6-Diaminoheptanedioate + ATP + UDP-N-acetylmuramoyl-L-alanyl-D-glutamate => ADP + H+ + phosphate + UDP-N-acetylmuramoyl-L-alanyl-D-gamma-glutamyl-meso-2,6-diaminopimelate  (cytosol)

81. UDP-N-acetylmuramoyl-L-alanyl-D-glutamyl-meso-2,6-diaminopimeloyl-D-alanyl-D-alanine synthetase, EC 6.3.2.15
   D-Alanyl-D-alanine + ATP + UDP-N-acetylmuramoyl-L-alanyl-D-gamma-glutamyl-meso-2,6-diaminopimelate => ADP + H+ + phosphate + UDP-N-acetylmuramoyl-L-alanyl-D-glutamyl-meso-2,6-diaminopimeloyl-D-alanyl-D-alanine  (cytosol)
   Genes: WP_001832734.1

82. Undecaprenyl diphosphate synthase, EC 2.5.1.31
   Farnesyl diphosphate + 8 Isopentenyl diphosphate => 8 Diphosphate + Undecaprenyl diphosphate  (cytosol)
   Genes: SEVCU107_RS07225

83. URFGTT, EC 2.1.1.-
   2-Octaprenyl-6-methoxy-1,4-benzoquinone + S-Adenosyl-L-methionine => 2-Octaprenyl-3-methyl-6-methoxy-1,4-benzoquinone + S-Adenosyl-L-homocysteine + H+  (cytosol)
   Genes: 904330.3.1089_13.peg

Subsystem: Cell wall biosynthesis